Pathway: Polyketide sugar unit biosynthesis - Roseateles sp. MS654
KEGG pathway roj00523
Organism: Roseateles sp. MS654 (Prokaryotes > Bacteria > Betaproteobacteria > Roseateles)
Projected from a reference pathway through KEGG orthologs, so not all of it need apply to this organism.
Only part of this genome's gene assignments is listed here.
Class: Metabolism > Metabolism of terpenoids and polyketides

[dTDP-L-Rha biosynthesis, Glc-1P => dTDP-L-Rha (module M00793, complete in this genome)]
(1) D-Glucose 1-phosphate => dTDP-glucose. Reaction R02328.
(2) dTDP-glucose => dTDP-4-oxo-6-deoxy-D-glucose. dTDP-glucose <=> dTDP-4-oxo-6-deoxy-D-glucose + H2O (R06513, EC 4.2.1.46). Catalysed by dTDP-glucose 4,6-dehydratase: rfbB (ACO228_14265).
(3) dTDP-4-oxo-6-deoxy-D-glucose => dTDP-4-dehydro-beta-L-rhamnose. Reaction R06514.
(4) dTDP-4-dehydro-beta-L-rhamnose => dTDP-L-rhamnose. dTDP-L-rhamnose + NADP+ <=> dTDP-4-dehydro-beta-L-rhamnose + NADPH + H+ (R02777, EC 1.1.1.133). Catalysed by dTDP-4-dehydrorhamnose reductase: rfbD (ACO228_14270).

[Modules complete in this genome]
* dTDP-L-Rha biosynthesis, Glc-1P => dTDP-L-Rha (M00793)
